1121114.32 (emmamglass/ProbioticsAndWomensHealth): Inositol phosphate metabolism
Organism: Blautia producta ATCC 27340 = DSM 2950
8 reactions and 32 genes.
The model file names no subsystems; reactions are grouped by the subsystem or pathway that their identifiers have in BiGG, VMH, KEGG or MetaCyc, so a group may be only a fragment of its pathway.
The model names genes by KEGG entries, such as bprl:CL2_16460. These are probably homologs, not this organism's own genes.

- (+)-chiro-inositol + NAD <-> (2R,3R,4S,5S,6R)-2,3,4,5,6-pentahydroxycyclohexanone + NADH + H+ in the cytosol. D-Chiro-Inositol:Nad+ Oxidoreductase (EC 1.1.1.18, 1.1.1.369), encoded by bprl:CL2_16460 or cthd:CDO33_05895 or bpro:PMF13cell1_05204 or pswu:SY83_02090 or acac:EYQ97_04335 or bpro:PMF13cell1_02371 or str:Sterm_4014 or msv:Mesil_2654 or abao:BEQ56_03070 or byl:A4V09_15275 or bpro:PMF13cell1_05542 or muh:HYN43_022425 or crs:FQB35_04075 or bpro:PMF13cell1_05550.
- (2R,3R,4S,5S,6R)-2,3,4,5,6-pentahydroxycyclohexanone <-> 2-Inosose in the cytosol. 2,4,6/3,5-pentahydroxycyclohexanone 2-isomerase (EC 5.3.99.-, 5.3.99.11), encoded by bpro:PMF13cell1_05203 or taz:TREAZ_2566.
- 2-Inosose -> DKDI + H2O in the cytosol. 2,4,6/3,5-Pentahydroxycyclohexanone hydro-lyase (EC 4.2.1.44), encoded by bpro:PMF13cell1_05201 or bpro:PMF13cell1_05431 or lua:D4A81_10290 or cls:CXIVA_15980 or rxy:Rxyl_1722 or cls:CXIVA_15970 or bpro:PMF13cell1_02022 or bpro:PMF13cell1_05547.
- scyllo-Inositol + NADP <-> NADPH + H+ + 2-Inosose in the cytosol. scyllo-inositol:NADP+ oxidoreductase (EC 1.1.1.-, 1.1.1.371), encoded by trs:Terro_1465 or spri:SPRI_4691 or cai:Caci_1107.
- scyllo-Inositol + NAD <-> NADH + H+ + 2-Inosose in the cytosol. Scyllo-Inositol:Nad+ Oxidoreductase (EC 1.1.1.-, 1.1.1.370), encoded by xyl:ET495_07535 or bpro:PMF13cell1_00615.
- 5-Deoxy glucuronic acid + H+ -> H2O + DKDI in the cytosol. 3D-(3,5/4)-Trihydroxycyclohexane-1,2-Dione Acylhydrolase (Decyclizing) (EC 3.7.1.-, 3.7.1.22), encoded by bpro:PMF13cell1_05556.
- 5-Dehydro-2-deoxy-D-gluconate + ATP <-> DKHP + ADP + H+ in the cytosol. ATP:5-dehydro-2-deoxy-D-gluconate 6-phosphotransferase (EC 2.7.1.92), encoded by bpro:PMF13cell1_05557.
- 5-Deoxy glucuronic acid <-> DKH in the cytosol. 5-Deoxy-Glucuranate Isomerase (EC 5.3.1.-), encoded by bpro:PMF13cell1_05555.

Genes: bpro:PMF13cell1_05201, bpro:PMF13cell1_05431, lua:D4A81_10290, cls:CXIVA_15980, rxy:Rxyl_1722, cls:CXIVA_15970, bpro:PMF13cell1_02022, bpro:PMF13cell1_05547, bprl:CL2_16460, cthd:CDO33_05895, bpro:PMF13cell1_05204, pswu:SY83_02090, acac:EYQ97_04335, bpro:PMF13cell1_02371, str:Sterm_4014, msv:Mesil_2654, abao:BEQ56_03070, byl:A4V09_15275, bpro:PMF13cell1_05542, muh:HYN43_022425, crs:FQB35_04075, bpro:PMF13cell1_05550, trs:Terro_1465, spri:SPRI_4691, cai:Caci_1107, xyl:ET495_07535, bpro:PMF13cell1_00615, bpro:PMF13cell1_05556, bpro:PMF13cell1_05203, taz:TREAZ_2566, bpro:PMF13cell1_05557, bpro:PMF13cell1_05555